One subsystem of Path2Models BMID000000141113, a genome-scale metabolic model of Tetragenococcus halophilus (strain DSM 20338 / JCM 20259 / NCIMB 9735 / NBRC 12172): 7 reactions and 13 genes.
The model assigns no subsystems; reactions are grouped by the KEGG pathway of their KEGG reaction, so a group may be only a fragment of its pathway. Arrows are two-way because the pipeline did not curate directions.

- D-xylulose 5-phosphate(2-) ⇌ L-ribulose 5-phosphate(2-) in the intracellular. L-ribulose-5-phosphate 4-epimerase (EC 5.1.3.4), encoded by TEH_04320 or TEH_04370 or MetaCyc_GJV6_439_MONOMER.
- H2O + UDP-D-glucose(2-) + 2 NAD(+) ⇌ 3 H(+) + 2 NADH(2-) + UDP-alpha-D-glucuronate(3-) in the intracellular. UDP-glucose:NAD+ 6-oxidoreductase (EC 1.1.1.22), encoded by TEH_04030 or MetaCyc_GJV6_405_MONOMER.
- ascorbate + Protein N(pi)-phospho-L-histidine ⇌ Protein histidine + L-ascorbate-6-phosphate in the intracellular. R07671 (EC 2.7.1.69), encoded by TEH_11560 or TEH_11570 or TEH_20890 or TEH_20900.
- H2O + 2-dehydro-3-deoxy-D-glucarate(2-) ⇌ D-glucarate in the intracellular. D-glucarate hydro-lyase (EC 4.2.1.40), encoded by TEH_05290.
- H2O + 5-dehydro-4-deoxy-D-glucarate(2-) ⇌ D-glucarate in the intracellular. D-Glucarate hydro-lyase (EC 4.2.1.40), encoded by TEH_05290 or MetaCyc_GJV6_531_MONOMER.
- pyruvate + 2-hydroxy-3-oxopropanoate ⇌ 5-dehydro-4-deoxy-D-glucarate(2-) in the intracellular. 5-Dehydro-4-deoxy-D-glucarate tartronate-semialdehyde-lyase (EC 4.1.2.20), no gene assigned.
- H2O + 5-dehydro-4-deoxy-D-glucarate(2-) ⇌ D-galactarate in the intracellular. galactarate hydro-lyase (5-dehydro-4-deoxy-D-glucarate-forming) (EC 4.2.1.42), encoded by TEH_05270 or MetaCyc_GJV6_529_MONOMER.

Genes: TEH_04320, TEH_04370, MetaCyc_GJV6_439_MONOMER, TEH_04030, MetaCyc_GJV6_405_MONOMER, TEH_11560, TEH_11570, TEH_20890, TEH_20900, TEH_05290, MetaCyc_GJV6_531_MONOMER, TEH_05270, MetaCyc_GJV6_529_MONOMER

Subsystem: Ascorbate and aldarate metabolism